One subsystem of GCF_964248195.1 (pascalaldo/bigg_models_data), a genome-scale metabolic model of an organism or community that the file does not name: 7 reactions and 7 genes.
The model file names no subsystems; reactions are grouped by the subsystem or pathway that their identifiers have in BiGG, VMH, KEGG or MetaCyc, so a group may be only a fragment of its pathway.

- D-Alanyl-D-alanine + H2O -> 2 D-Alanine in the extracellular space. D alanyl aminopeptidase (EC 3.4.13.22), encoded by CLOINNGCF_964248195_02700.
- L-Glutamine + 5-[(5-phospho-1-deoxyribulos-1-ylamino)methylideneamino]-1-(5-phosphoribosyl)imidazole-4-carboxamide -> 5-Amino-1-(5-Phospho-D-ribosyl)imidazole-4-carboxamide + D-erythro-1-(Imidazol-4-yl)glycerol 3-phosphate + L-Glutamate + H+ in the cytosol. Imidazole glycerol 3 phosphate synthase (EC 2.4.2.-, 4.1.3.-), encoded by CLOINNGCF_964248195_17655.
- D-erythro-1-(Imidazol-4-yl)glycerol 3-phosphate -> H2O + 3-(Imidazol-4-yl)-2-oxopropyl phosphate in the cytosol. Imidazoleglycerol phosphate dehydratase (EC 4.2.1.19), encoded by CLOINNGCF_964248195_17670.
- L-Glutamate + 3-(Imidazol-4-yl)-2-oxopropyl phosphate <-> 2-Oxoglutarate + L-Histidinol phosphate in the cytosol. Histidinol phosphate transaminase (EC 2.6.1.9), encoded by CLOINNGCF_964248195_17665.
- Carbamoyl phosphate + L Ornithine <-> L-Citrulline + H+ + Phosphate in the cytosol. Ornithine carbamoyltransferase (EC 2.1.3.3), encoded by CLOINNGCF_964248195_20155.
- L Methionine S oxide + Reduced thioredoxin -> H2O + L-Methionine + Oxidized thioredoxin in the cytosol. L methionine S oxide reductase  trdrd (EC 1.8.4.13, 1.8.4.14), encoded by CLOINNGCF_964248195_03405 or CLOINNGCF_964248195_09860.
- Hydrogen peroxide + L-Methionine -> H2O + L Methionine S oxide in the cytosol. L methionine S oxide reductase  H2O2, encoded by CLOINNGCF_964248195_03405.

Genes: CLOINNGCF_964248195_02700, CLOINNGCF_964248195_17665, CLOINNGCF_964248195_17655, CLOINNGCF_964248195_17670, CLOINNGCF_964248195_03405, CLOINNGCF_964248195_09860, CLOINNGCF_964248195_20155

Subsystem: Amino acids and related molecules